One subsystem of SRR9274824.asm1 (Gibbons-Lab/2021_microbiome_course_data), a genome-scale metabolic model of an organism or community that the file does not name: 6 reactions and 4 genes.
The model file names no subsystems; reactions are grouped by the subsystem or pathway that their identifiers have in BiGG, VMH, KEGG or MetaCyc, so a group may be only a fragment of its pathway.

reaction | equation | compartment | EC | gene rule | PMID
3-hydroxyacyl-CoA dehydratase (3-hydroxyisobutyryl-CoA) (mitochondria) | 2-Methylprop-2-enoyl-CoA + H2O → (S)-3-Hydroxyisobutyryl-CoA | cytosol | 4.2.1.17 | - | -
Methylcrotonoyl-CoA carboxylase | 3-Methylbut-2-enoyl-CoA + ATP + Bicarbonate → 3-Methylglutaconyl-CoA + ADP + H+ + Phosphate | cytosol | 6.4.1.4 | k141_55_206 or (k141_55_206 and k141_55_207) | -
Methylglutaconyl-CoA hydratase | 3-Methylglutaconyl-CoA + H2O ⇌ Hydroxymethylglutaryl CoA | cytosol | 4.2.1.18 | - | -
2-oxoisovalerate dehydrogenase (acylating; 4-methyl-2-oxopentaoate) | 4-Methyl-2-oxopentanoate + Coenzyme A + Nicotinamide adenine dinucleotide ⇌ CO2 + Isovaleryl-CoA + Nicotinamide adenine dinucleotide - reduced | cytosol | 1.2.1.25 | k141_42_83 or k141_55_109 | -
2-oxoisovalerate dehydrogenase (acylating; 3-methyl-2-oxobutanoate) | 3-Methyl-2-oxobutanoate + Coenzyme A + Nicotinamide adenine dinucleotide → CO2 + Isobutyryl-CoA + Nicotinamide adenine dinucleotide - reduced | cytosol | 1.2.1.25 | k141_42_83 or k141_55_109 | -
2-oxoisovalerate dehydrogenase (acylating; 3-methyl-2-oxopentanoate) | (S)-3-Methyl-2-oxopentanoate + Coenzyme A + Nicotinamide adenine dinucleotide → 2-Methylbutanoyl-CoA + CO2 + Nicotinamide adenine dinucleotide - reduced | cytosol | 1.2.1.25 | k141_42_83 or k141_55_109 | -

Genes: k141_55_206, k141_55_207, k141_42_83, k141_55_109

Subsystem: Valine, leucine and isoleucine degradation